NP_bin_45_pep (JianfengLiu1/Biohydrogen_GEMs_iMeta): Carbohydrates and related molecules
Organism: an organism or community that the file does not name
5 reactions and 4 genes.
The model file names no subsystems; reactions are grouped by the subsystem or pathway that their identifiers have in BiGG, VMH, KEGG or MetaCyc, so a group may be only a fragment of its pathway.

reaction | equation | compartment | EC | gene rule | PMID
Aldehyde dehydrogenase  propanal  NAD | H2O + NAD+ + Propanal => 2 H+ + NADH + Propionate (n-C3:0) | cytosol | - | NP_bin_45_GM000365 | -
Aldehyde dehydrogenase  aminoacetaldehyde  NAD | Aminoacetaldehyde C2H5NO + H2O + NAD+ => Glycine + 2 H+ + NADH | cytosol | - | NP_bin_45_GM000365 | -
Beta glucosidase  cellobiose | Cellobiose + H2O => 2 D-Glucose | extracellular space | 3.2.1.21, 3.2.1.74 | NP_bin_45_GM002014 | -
Inositol catabolic reactions  lumped | 2-Inosose + ATP => ADP + Dihydroxyacetone phosphate + 2 H+ + Malonate semialdehyde | cytosol | - | - | -
Alpha N arabinofuranosidase | Alpha L Arabinan + 3 H2O => 3 L-Arabinose | extracellular space | - | NP_bin_45_GM000334 or NP_bin_45_GM001346 | -

Genes: NP_bin_45_GM000365, NP_bin_45_GM002014, NP_bin_45_GM000334, NP_bin_45_GM001346